Cardiolipin Biosynthesis CL(18:1(9Z)/22:5(4Z,7Z,10Z,13Z,16Z)/22:6(4Z,7Z,10Z,13Z,16Z,19Z)/20:4(5Z,8Z,11Z,14Z)) (SMP0216072, PW217765)

Organism: Homo sapiens
Category: Metabolite Pathway / Metabolic

Description
Cardiolipin (CL) is an important component of the inner mitochondrial membrane where it constitutes about 20% of the total lipid composition. It is essential for the optimal function of numerous enzymes that are involved in mitochondrial energy metabolism (Wikipedia). Cardiolipin biosynthesis occurs mainly in the mitochondria, but there also exists an alternative synthesis route for CDP-diacylglycerol that takes place in the endoplasmic reticulum. This second route may supplement this pathway. All membrane-localized enzymes are coloured dark green in the image. First, dihydroxyacetone phosphate (or glycerone phosphate) from glycolysis is used by the cytosolic enzyme glycerol-3-phosphate dehydrogenase [NAD(+)] to synthesize sn-glycerol 3-phosphate. Second, the mitochondrial outer membrane enzyme glycerol-3-phosphate acyltransferase esterifies an acyl-group to the sn-1 position of sn-glycerol 3-phosphate to form 1-acyl-sn-glycerol 3-phosphate (lysophosphatidic acid or LPA). Third, the enzyme 1-acyl-sn-glycerol-3-phosphate acyltransferase converts LPA into phosphatidic acid (PA or 1,2-diacyl-sn-glycerol 3-phosphate) by esterifying an acyl-group to the sn-2 position of the glycerol backbone. PA is then transferred to the inner mitochondrial membrane to continue cardiolipin synthesis. Fourth, magnesium-dependent phosphatidate cytidylyltransferase catalyzes the conversion of PA into CDP-diacylglycerol. Fifth, CDP-diacylglycerol--glycerol-3-phosphate 3-phosphatidyltransferase synthesizes phosphatidylglycerophosphate (PGP). Sixth, phosphatidylglycerophosphatase and protein-tyrosine phosphatase dephosphorylates PGP to form phosphatidylglycerol (PG). Last, cardiolipin synthase catalyzes the synthesis of cardiolipin by transferring a phosphatidyl group from a second CDP-diacylglycerol to PG. It requires a divalent metal cation cofactor.

Proteins
Glycerol-3-phosphate dehydrogenase [NAD(+)], cytoplasmic (GPD1, P21695); 1-Acyl-sn-glycerol-3-phosphate acyltransferase epsilon (AGPAT5, Q9NUQ2); Phosphatidate cytidylyltransferase 2 (CDS2, O95674); CDP-diacylglycerol--glycerol-3-phosphate 3-phosphatidyltransferase, mitochondrial (PGS1, Q32NB8); Phosphatidylglycerophosphatase and protein-tyrosine phosphatase 1 (PTPMT1, Q8WUK0); Cardiolipin synthase (CRLS1, Q9UJA2); Glycerol-3-phosphate acyltransferase

Genes in the diagram
GPAM

Metabolites
CDP-DG(18:1(9Z)/22:5(4Z,7Z,10Z,13Z,16Z)); CDP-DG(22:6(4Z,7Z,10Z,13Z,16Z,19Z)/20:4(5Z,8Z,11Z,14Z)); Coenzyme A; Cytidine monophosphate; Cytidine triphosphate; Dihydroxyacetone phosphate; Glycerol 3-phosphate; Hydrogen Ion; LysoPA(18:1(9Z)/0:0); NAD; NADH; Oleoyl-CoA; Osbondoyl-CoA; PA(18:1(9Z)/22:5(4Z,7Z,10Z,13Z,16Z)); PG(16:0/16:0); PGP(18:1(9Z)/22:5(4Z,7Z,10Z,13Z,16Z)); Phosphate; Pyrophosphate; Water

Reactions among these elements
1. Dihydroxyacetone phosphate + NADH => Glycerol 3-phosphate + NAD; catalysed by Glycerol-3-phosphate dehydrogenase [NAD(+)], cytoplasmic (GPD1)
2. Oleoyl-CoA + Glycerol 3-phosphate => Coenzyme A + LysoPA(18:1(9Z)/0:0); catalysed by Glycerol-3-phosphate acyltransferase (GPAM), glycerol-3-phosphate acyltransferase
3. LysoPA(18:1(9Z)/0:0) + Osbondoyl-CoA => PA(18:1(9Z)/22:5(4Z,7Z,10Z,13Z,16Z)) + Coenzyme A; catalysed by 1-Acyl-sn-glycerol-3-phosphate acyltransferase epsilon (AGPAT5)
4. Cytidine triphosphate + PA(18:1(9Z)/22:5(4Z,7Z,10Z,13Z,16Z)) => Pyrophosphate + CDP-DG(18:1(9Z)/22:5(4Z,7Z,10Z,13Z,16Z)); catalysed by Phosphatidate cytidylyltransferase 2 (CDS2)
5. CDP-DG(18:1(9Z)/22:5(4Z,7Z,10Z,13Z,16Z)) + Glycerol 3-phosphate => PGP(18:1(9Z)/22:5(4Z,7Z,10Z,13Z,16Z)) + Cytidine monophosphate; catalysed by CDP-diacylglycerol--glycerol-3-phosphate 3-phosphatidyltransferase, mitochondrial (PGS1)

References
PMID 16678169, PMID 21173190, PMID 22409430, PMID 18238778, PMID 16460752, PMID 24549054, PMID 7772607, PMID 14702039, PMID 17974005